Sulfur cycle - Postia placenta
KEGG pathway ppl01320
Organism: Postia placenta (Eukaryotes > Fungi > Basidiomycetes > Agaricomycetes)
Derived from the reference map by orthology, which does not show that the pathway is active here.
Only part of this genome's gene assignments is listed here.
Class: Pathway map

Reactions
Sulfite => Hydrogen sulfide. Hydrogen sulfide + 3 NADP+ + 3 H2O <=> Sulfite + 3 NADPH + 3 H+ (R00858, EC 1.8.1.2). Catalysed by sulfite reductase (NADPH) hemoprotein beta-component: POSPLDRAFT_103436.
Hydrogen sulfide => L-Cysteine. O-Acetyl-L-serine + Hydrogen sulfide <=> L-Cysteine + Acetate (R00897, EC 2.5.1.47). Catalysed by cysteine synthase: POSPLDRAFT_89722; O-acetylhomoserine/O-acetylserine sulfhydrylase: POSPLDRAFT_22840.
